Organism: Bos taurus
Category: Metabolic
Propagated by homology from PW040695

Summary
A triglyceride (TG, triacylglycerol, TAG, or triacylglyceride) is an ester derived from glycerol and three fatty acids. Triglycerides are the main constituents of body fat in humans and other animals, as well as vegetable fat. They are also present in the blood to enable the bidirectional transference of adipose fat and blood glucose from the liver, and are a major component of human skin oils (Wikipedia). De novo biosynthesis of triglycerides is also known as the phosphatidic acid pathway, and it is mainly associated with the liver and adipose tissue. All membrane-localized enzymes are coloured dark green in the image. First, dihydroxyacetone phosphate (or glycerone phosphate) from glycolysis is used by the cytosolic enzyme glycerol-3-phosphate dehydrogenase [NAD(+)] to synthesize sn-glycerol 3-phosphate. Second, the mitochondrial outer membrane enzyme glycerol-3-phosphate acyltransferase esterifies an acyl-group to the sn-1 position of sn-glycerol 3-phosphate to form 1-acyl-sn-glycerol 3-phosphate (lysophosphatidic acid or LPA). The next three steps are localized to the endoplasmic reticulum membrane. The enzyme 1-acyl-sn-glycerol-3-phosphate acyltransferase converts LPA into phosphatidic acid (1,2-diacyl-sn-glycerol 3-phosphate) by esterifying an acyl-group to the sn-2 position of the glycerol backbone. Next, magnesium-dependent phosphatidate phosphatase catalyzes the conversion of phosphatidic acid into diacylglycerol. Last, the enzyme diacylglycerol O-acyltransferase synthesizes triacylglycerol from diacylglycerol and a fatty acyl-CoA.

Steps
1. NADH + Dihydroxyacetone phosphate + Hydrogen Ion => NAD + Glycerol 3-phosphate; enzyme: Glycerol-3-phosphate dehydrogenase [NAD(+)], cytoplasmic (GPD1)
2. Isononadecanoyl-CoA + Glycerol 3-phosphate => Coenzyme A + LPA(i-19:0/0:0); enzyme: Dihydroxyacetone phosphate acyltransferase (GNPAT)
3. Transport: LPA(i-19:0/0:0) [Mitochondrial Outer Membrane] => LPA(i-19:0/0:0) [Endoplasmic Reticulum Membrane]
4. LPA(i-19:0/0:0) + Isodocosanoyl-CoA => Coenzyme A + PA(i-19:0/i-22:0); enzyme: 1-acyl-sn-glycerol-3-phosphate acyltransferase alpha (AGPAT1)
5. Water + PA(i-19:0/i-22:0) => DG(i-19:0/i-22:0/0:0) + Phosphate; enzyme: Lipin 1 (LPIN1)
6. Anteisotridecanoyl-CoA + DG(i-19:0/i-22:0/0:0) => Coenzyme A + TG(i-19:0/i-22:0/a-13:0); enzyme: Diacylglycerol O-acyltransferase 1 (DGAT1)

Linked pathways
Glycolysis via Dihydroxyacetone phosphate

Proteins
Glycerol-3-phosphate dehydrogenase [NAD(+)], cytoplasmic (GPD1, Q5EA88); Dihydroxyacetone phosphate acyltransferase (GNPAT, A4IF87); Lipin 1 (LPIN1, E1BPE8); Diacylglycerol O-acyltransferase 1 (DGAT1, Q8MK44); 1-acyl-sn-glycerol-3-phosphate acyltransferase alpha (AGPAT1, Q95JH2)

Metabolites
Anteisotridecanoyl-CoA; Coenzyme A; DG(i-19:0/i-22:0/0:0); Dihydroxyacetone phosphate; Glycerol 3-phosphate; Hydrogen Ion; Isodocosanoyl-CoA; Isononadecanoyl-CoA; LPA(i-19:0/0:0); NAD; NADH; PA(i-19:0/i-22:0); Phosphate; TG(i-19:0/i-22:0/a-13:0); Water

References
PMID 8944226

Pathway: De Novo Triacylglycerol Biosynthesis TG(i-19:0/i-22:0/a-13:0) (SMP0110979, PW112022)